Aminobenzoate degradation in Clavibacter michiganensis subsp. michiganensis (strain NCPPB 382)
Subsystem of Path2Models BMID000000140350, a genome-scale metabolic model of Clavibacter michiganensis subsp. michiganensis (strain NCPPB 382). It holds 4 reactions and 3 genes.
The model assigns no subsystems; reactions are grouped by the KEGG pathway of their KEGG reaction, so a group may be only a fragment of its pathway. Arrows are two-way because the pipeline did not curate directions.

1. Anthranilate,NADH:oxygen oxidoreductase (1,2-hydroxylating, deaminating, decarboxylating), EC 1.14.12.1
   3 H(+) + NADH(2-) + anthranilate + dioxygen ⇌ CO(2) + NH4(+) + catechol + NAD(+)  (intracellular)
   Genes: CMM_1729

2. Anthranilate,NADPH:oxygen oxidoreductase (1,2-hydroxylating, deaminating, decarboxylating), EC 1.14.12.1
   3 H(+) + anthranilate + dioxygen + NADPH ⇌ CO(2) + NH4(+) + catechol + NADP(+)  (intracellular)
   Genes: CMM_1729

3. Acylamide aminohydrolase, EC 3.5.1.13, 3.5.1.4, 3.5.5.1
   H2O + benzamide ⇌ NH4(+) + benzoate  (intracellular)
   Genes: CMM_1127

4. R07833, EC 2.3.1.-
   CoA + 3-hydroxy-5- oxohexanoyl-CoA ⇌ acetyl-CoA(4-) + (S)-3-hydroxybutanoyl-CoA(4-)  (intracellular)
   Genes: CMM_0371